Lactobacillus amylovorus strain UBA624 (Tjmoutinho/Lactobacillus): Exchange and demand reactions
Organism: Lactobacillus amylovorus
91 reactions.

Boundary reactions, extracellular, both ways: L-methionine R-oxide; Pb; Glycine; H+; L-alanylglycine; ala-L-Thr-L; ala-L-glu-L; Salicin; Cd2+; GLUM; D-Fructose; Glycerol-3-phosphate; H2O; Cu2+; D-Mannitol; Cys-Gly; L-Arginine; Ornithine; Maltose; Glycerol; Gly-Met; Phosphate; L-Methionine; Zn2+; ala-L-asp-L; Sucrose; Dulcose; Gly-Phe; D-Serine; L-Serine; D-Methionine; N-Acetyl-D-glucosamine; Gly-Cys; Ursin; XAN; Gly-Gln; Riboflavin; Sorbitol; D-Alanine; Mg; D-Mannose; Gly-Tyr; fe3; Na+; Mn2+; Co2+; L-Methionine S-oxide; Hg2+; Ala-Leu; gly-asp-L; D-Glucose; TRHL; HYXN; gly-pro-L; Gly-Leu; O2; gly-glu-L; Ala-Gln; Uracil; met-L-ala-L; gly-asn-L; K+; Ala-His; Thiamin; CELB; CO2; GTP; Cobinamide; CoA; L-Valine; Spermidine; Sulfate; Dephospho-CoA; L-Isoleucine; dGTP; Menaquinone 7; ocdca; Lanosterol; L-Tryptophan; meso-2,6-Diaminopimelate; Folate; Cl-; Putrescine; Palmitate; NADP; Ca2+; Citrate; Heme; Adenosine; L-Lysine.

Boundary reactions, cytosol, both ways: Biomass.